Metabolic pathways - Prochlorococcus sp. MIT 0604 (part 4 of 5)
KEGG pathway prc01100
Organism: Prochlorococcus sp. MIT 0604 (Prokaryotes > Bacteria > Cyanobacteriota > Prochlorococcus)
Derived from the reference map by orthology, which does not show that the pathway is active here.

Methionine degradation (module M00035, partly present):
1. L-Methionine <=> S-Adenosyl-L-methionine. Orthophosphate + Diphosphate + S-Adenosyl-L-methionine <=> ATP + L-Methionine + H2O (R00177, EC 2.5.1.6). Catalysed by S-adenosylmethionine synthetase: EW14_0356.
2. S-Adenosyl-L-methionine <=> S-Adenosyl-L-homocysteine. Reaction R04858. No gene is listed for this step.
3. S-Adenosyl-L-homocysteine <=> L-Homocysteine. S-Adenosyl-L-homocysteine + H2O <=> Adenosine + L-Homocysteine (R00192, EC 3.13.2.1). Catalysed by adenosylhomocysteinase: EW14_1983.
4. L-Serine + L-Homocysteine <=> L-Cystathionine. Reaction R01290. No gene is listed for this step.

Acylglycerol degradation (module M00098, partly present):
1. Triacylglycerol <=> 1,2-Diacyl-sn-glycerol. Triacylglycerol + H2O <=> 1,2-Diacyl-sn-glycerol + Fatty acid (R02250, EC 3.1.1.3). Catalysed by triacylglycerol lipase: EW14_0638.
2. 1,2-Diacyl-sn-glycerol <=> 1-Acylglycerol. 1,2-Diacyl-sn-glycerol + H2O <=> 1-Acylglycerol + Fatty acid (R02687, EC 3.1.1.3). Catalysed by triacylglycerol lipase: EW14_0638.
3. 1-Acylglycerol <=> Glycerol. Reaction R01351. No gene is listed for this step.

Glycogen degradation, glycogen => glucose-6P (module M00855, partly present):
1. Starch <=> D-Glucose 1-phosphate. Starch + Orthophosphate <=> Amylose + D-Glucose 1-phosphate (R02111, EC 2.4.1.1). Catalysed by glycogen phosphorylase: EW14_1958; 4-alpha-glucanotransferase: EW14_1221.
2. D-Glucose 1-phosphate <=> D-Glucose 6-phosphate (R08639, EC 5.4.2.2). Catalysed by phosphoglucomutase: EW14_0096.

dTDP-L-Rha biosynthesis, Glc-1P => dTDP-L-Rha (module M00793, partly present):
1. D-Glucose 1-phosphate <=> dTDP-glucose. dTTP + D-Glucose 1-phosphate <=> Diphosphate + dTDP-glucose (R02328, EC 2.7.7.24). Catalysed by glucose-1-phosphate thymidylyltransferase: EW14_1459.
2. dTDP-glucose <=> dTDP-4-oxo-6-deoxy-D-glucose. dTDP-glucose <=> dTDP-4-oxo-6-deoxy-D-glucose + H2O (R06513, EC 4.2.1.46). Catalysed by dTDP-glucose 4,6-dehydratase: EW14_1458.
3. dTDP-4-oxo-6-deoxy-D-glucose <=> dTDP-4-dehydro-beta-L-rhamnose. Reaction R06514. No gene is listed for this step.
4. dTDP-4-dehydro-beta-L-rhamnose <=> dTDP-L-rhamnose. Reaction R02777. No gene is listed for this step.

Guanine ribonucleotide degradation, GMP => Urate (module M00959, partly present):
1. GMP <=> Guanosine. GMP + H2O <=> Guanosine + Orthophosphate (R01227, EC 3.1.3.5). Catalysed by 5'/3'-nucleotidase: EW14_1570.
2. Guanosine <=> Guanine. Guanosine + Orthophosphate <=> Guanine + alpha-D-Ribose 1-phosphate (R02147, EC 2.4.2.1). Catalysed by purine-nucleoside/S-methyl-5'-thioadenosine phosphorylase / adenosine deaminase: EW14_0574.
3. Guanine <=> Xanthine. Reaction R01676. No gene is listed for this step.
4. Xanthine <=> Urate. Reaction R02103 or R02107. No gene is listed for this step.

GDP-DDmanHep biosynthesis, sedoheptulose-7P => GDP-DDmanHep (module M01028, partly present):
1. Sedoheptulose 7-phosphate <=> D-glycero-alpha-D-manno-Heptose 7-phosphate (R09769, EC 5.3.1.28). Catalysed by D-sedoheptulose 7-phosphate isomerase: EW14_1457.
2. D-glycero-alpha-D-manno-Heptose 7-phosphate <=> D-glycero-alpha-D-manno-Heptose 1,7-bisphosphate. D-glycero-alpha-D-manno-Heptose 7-phosphate + ATP <=> D-glycero-alpha-D-manno-Heptose 1,7-bisphosphate + ADP (R09770, EC 2.7.1.168). Catalysed by D-glycero-alpha-D-manno-heptose-7-phosphate kinase: EW14_1456.
3. D-glycero-alpha-D-manno-Heptose 1,7-bisphosphate <=> D-glycero-alpha-D-manno-Heptose 1-phosphate. Reaction R09771. No gene is listed for this step.
4. D-glycero-alpha-D-manno-Heptose 1-phosphate <=> GDP-D-glycero-alpha-D-manno-heptose. Reaction R09772. No gene is listed for this step.

UDP-GalNAcA biosynthesis, UDP-GlcNAc => UDP-GalNAcA (module M01036, partly present):
1. UDP-N-acetyl-alpha-D-glucosamine <=> UDP-N-acetyl-2-amino-2-deoxy-D-glucuronate. UDP-N-acetyl-alpha-D-glucosamine + 2 NAD+ + H2O <=> UDP-N-acetyl-2-amino-2-deoxy-D-glucuronate + 2 NADH + 2 H+ (R00421, EC 1.1.1.136). Catalysed by UDP-N-acetyl-D-glucosamine/UDP-N-acetyl-D-galactosamine dehydrogenase: EW14_1465.
2. UDP-N-acetyl-2-amino-2-deoxy-D-glucuronate <=> UDP-N-acetyl-D-galactosaminuronic acid. Reaction R08706. No gene is listed for this step.
3. From the substrate of step 1: UDP-N-acetyl-alpha-D-glucosamine <=> UDP-N-acetyl-D-galactosamine. Reaction R00418. No gene is listed for this step.
4. UDP-N-acetyl-D-galactosamine <=> UDP-N-acetyl-D-galactosaminuronic acid. UDP-N-acetyl-D-galactosamine + 2 NAD+ + H2O <=> UDP-N-acetyl-D-galactosaminuronic acid + 2 NADH + 2 H+ (R06894, EC 1.1.1.-). Catalysed by UDP-N-acetyl-D-glucosamine/UDP-N-acetyl-D-galactosamine dehydrogenase: EW14_1465.

Further reactions:
  Phosphoenolpyruvate <=> Oxaloacetate. Orthophosphate + Oxaloacetate <=> H2O + Phosphoenolpyruvate + CO2 (R00345, EC 4.1.1.31). Catalysed by phosphoenolpyruvate carboxylase: EW14_1933.
  5'-Methylthioadenosine <=> S-Methyl-5-thio-D-ribose 1-phosphate. 5'-Methylthioadenosine + Orthophosphate <=> Adenine + S-Methyl-5-thio-D-ribose 1-phosphate (R01402, EC 2.4.2.28). Catalysed by 5'-methylthioadenosine phosphorylase: EW14_0344; purine-nucleoside/S-methyl-5'-thioadenosine phosphorylase / adenosine deaminase: EW14_0574.
  2-Methyl-6-phytylquinol <=> 2,3-Dimethyl-5-phytylquinol. 2-Methyl-6-phytylquinol + S-Adenosyl-L-methionine <=> 2,3-Dimethyl-5-phytylquinol + S-Adenosyl-L-homocysteine (R07501, EC 2.1.1.295). Catalysed by MPBQ/MSBQ methyltransferase: EW14_1844.
  6-Geranylgeranyl-2-methylbenzene-1,4-diol <=> 6-Geranylgeranyl-2,3-dimethylbenzene-1,4-diol. S-Adenosyl-L-methionine + 6-Geranylgeranyl-2-methylbenzene-1,4-diol <=> S-Adenosyl-L-homocysteine + 6-Geranylgeranyl-2,3-dimethylbenzene-1,4-diol (R10710, EC 2.1.1.295). Catalysed by MPBQ/MSBQ methyltransferase: EW14_1844.
  UDP-N-acetyl-alpha-D-glucosamine <=> UDP-3-O-(3-hydroxytetradecanoyl)-N-acetylglucosamine. (3R)-3-Hydroxytetradecanoyl-[acyl-carrier protein] + UDP-N-acetyl-alpha-D-glucosamine <=> Acyl-carrier protein + UDP-3-O-(3-hydroxytetradecanoyl)-N-acetylglucosamine (R04567, EC 2.3.1.129). Catalysed by UDP-N-acetylglucosamine acyltransferase: EW14_1638.
  UDP-3-O-(3-hydroxytetradecanoyl)-N-acetylglucosamine <=> UDP-3-O-(3-hydroxytetradecanoyl)-D-glucosamine. UDP-3-O-(3-hydroxytetradecanoyl)-N-acetylglucosamine + H2O <=> UDP-3-O-(3-hydroxytetradecanoyl)-D-glucosamine + Acetate (R04587, EC 3.5.1.108). Catalysed by UDP-3-O-[3-hydroxymyristoyl] N-acetylglucosamine deacetylase: EW14_1640.
  UDP-3-O-(3-hydroxytetradecanoyl)-D-glucosamine <=> UDP-2,3-bis(3-hydroxytetradecanoyl)glucosamine. UDP-3-O-(3-hydroxytetradecanoyl)-D-glucosamine + (3R)-3-Hydroxytetradecanoyl-[acyl-carrier protein] <=> UDP-2,3-bis(3-hydroxytetradecanoyl)glucosamine + Acyl-carrier protein (R04550, EC 2.3.1.191). Catalysed by UDP-3-O-[3-hydroxymyristoyl] glucosamine N-acyltransferase: EW14_0879.
  UDP-2,3-bis(3-hydroxytetradecanoyl)glucosamine + Lipid X <=> Lipid A disaccharide. UDP-2,3-bis(3-hydroxytetradecanoyl)glucosamine + Lipid X <=> UDP + Lipid A disaccharide (R04606, EC 2.4.1.182). Catalysed by lipid-A-disaccharide synthase: EW14_1637.
  Chorismate <=> 4-Hydroxybenzoate. 4-Hydroxybenzoate + Pyruvate <=> Chorismate (R01302, EC 4.1.3.40). Catalysed by chorismate lyase: EW14_2044.
  4-Hydroxybenzoate + all-trans-Polyprenyl diphosphate <=> 4-Hydroxy-3-polyprenylbenzoate. all-trans-Polyprenyl diphosphate + 4-Hydroxybenzoate <=> 4-Hydroxy-3-polyprenylbenzoate + Diphosphate (R05000, EC 2.5.1.39). Catalysed by 4-hydroxybenzoate polyprenyltransferase: EW14_0499.
  2-Polyprenyl-6-methoxyphenol <=> 2-Methoxy-6-all-trans-polyprenyl-1,4-benzoquinol. 2-Polyprenyl-6-methoxyphenol + Oxygen <=> 2-Methoxy-6-all-trans-polyprenyl-1,4-benzoquinol + H2O (R12658, EC 1.14.13.-). Catalysed by 2-octaprenyl-6-methoxyphenol hydroxylase: EW14_1069.
  N-Succinyl-2-L-amino-6-oxoheptanedioate <=> N-Succinyl-LL-2,6-diaminoheptanedioate. N-Succinyl-LL-2,6-diaminoheptanedioate + 2-Oxoglutarate <=> N-Succinyl-2-L-amino-6-oxoheptanedioate + L-Glutamate (R04475, EC 2.6.1.17). Catalysed by acetylornithine/N-succinyldiaminopimelate aminotransferase: EW14_1603.
  Coproporphyrin III <=> Fe-coproporphyrin III. Fe-coproporphyrin III + 2 H+ <=> Coproporphyrin III + Fe2+ (R11329, EC 4.99.1.9). Catalysed by protoporphyrin/coproporphyrin ferrochelatase: EW14_0571.
  L-Leucine <=> 4-Methyl-2-oxopentanoate. L-Leucine + 2-Oxoglutarate <=> 4-Methyl-2-oxopentanoate + L-Glutamate (R01090, EC 2.6.1.42). Catalysed by branched-chain amino acid aminotransferase: EW14_1014, EW14_2062.
  D-Mannose 1-phosphate <=> GDP-mannose. GTP + D-Mannose 1-phosphate <=> Diphosphate + GDP-mannose (R00885, EC 2.7.7.13). Catalysed by mannose-1-phosphate guanylyltransferase: EW14_1476.
  Oxaloacetate <=> L-Aspartate. L-Aspartate + 2-Oxoglutarate <=> Oxaloacetate + L-Glutamate (R00355, EC 2.6.1.1). Catalysed by aspartate aminotransferase: EW14_0748.
  Anthraniloyl-CoA <=> 2-Methylquinolin-4-ol. Anthraniloyl-CoA + 2 Malonyl-CoA <=> 2-Methylquinolin-4-ol + 3 CO2 + 3 CoA (R12049, EC 2.3.1.-). Catalysed by acyl carrier protein: EW14_1966.
  Indoleglycerol phosphate <=> Indole. Indoleglycerol phosphate <=> Indole + D-Glyceraldehyde 3-phosphate (R02340, EC 4.2.1.20). Catalysed by tryptophan synthase alpha chain: EW14_0618; tryptophan synthase beta chain: EW14_0207.
  Acetate <=> Acetyl-CoA. ATP + Acetate + CoA <=> AMP + Diphosphate + Acetyl-CoA (R00235, EC 6.2.1.1). Catalysed by acetyl-CoA synthetase: EW14_0664.
  5,10-Methylenetetrahydrofolate <=> 5-Methyltetrahydrofolate. 5-Methyltetrahydrofolate + NAD+ <=> 5,10-Methylenetetrahydrofolate + NADH + H+ (R07168, EC 1.5.1.54). Catalysed by methylenetetrahydrofolate reductase (NADH): EW14_0195.
  2-Dehydro-3-deoxy-6-phospho-D-gluconate <=> D-Glyceraldehyde 3-phosphate + Pyruvate (R05605, EC 4.1.2.14). Catalysed by 2-dehydro-3-deoxyphosphogluconate aldolase / (4S)-4-hydroxy-2-oxoglutarate aldolase: EW14_0269.
  Thiamin monophosphate <=> Thiamine. Thiamin monophosphate + H2O <=> Thiamine + Orthophosphate (R02135, EC 3.1.3.100). Catalysed by ribosome biogenesis GTPase / thiamine phosphate phosphatase: EW14_0019.
  UDP-N-acetyl-alpha-D-glucosamine <=> UDP-2-acetamido-2,6-dideoxy-beta-L-arabino-hexos-4-ulose. UDP-N-acetyl-alpha-D-glucosamine <=> UDP-2-acetamido-2,6-dideoxy-beta-L-arabino-hexos-4-ulose + H2O (R09697, EC 4.2.1.115). Catalysed by UDP-N-acetylglucosamine 4,6-dehydratase: EW14_1498.
  2-trans,6-trans-Farnesal <=> Farnesoic acid. 2-trans,6-trans-Farnesal + NAD+ + H2O <=> Farnesoic acid + NADH + H+ (R08146, EC 1.2.1.3). Catalysed by aldehyde dehydrogenase (NAD+): EW14_0378.
  Starch <=> Maltodextrin. Starch + n H2O <=> (n+1) Maltodextrin (R11261, EC 3.2.1.68). Catalysed by isoamylase: EW14_1625.
  L-Threonine <=> 2-Oxobutanoate. L-Threonine <=> 2-Oxobutanoate + Ammonia (R00996, EC 4.3.1.19). Catalysed by threonine dehydratase: EW14_0984.
  7,8-Dihydroneopterin 3'-triphosphate <=> 6-Pyruvoyltetrahydropterin. 7,8-Dihydroneopterin 3'-triphosphate <=> 6-Pyruvoyltetrahydropterin + Triphosphate (R04286, EC 4.2.3.12). Catalysed by 6-pyruvoyltetrahydropterin/6-carboxytetrahydropterin synthase: EW14_0132, EW14_0625.
  Ammonia <=> L-Glutamine. ATP + L-Glutamate + Ammonia <=> ADP + Orthophosphate + L-Glutamine (R00253, EC 6.3.1.2). Catalysed by glutamine synthetase: EW14_0971.
  (2R)-O-Phospho-3-sulfolactate <=> (2R)-3-Sulfolactate. (2R)-O-Phospho-3-sulfolactate + H2O <=> (2R)-3-Sulfolactate + Orthophosphate (R05789, EC 3.1.3.71). Catalysed by 2-phosphosulfolactate phosphatase: EW14_0659.
  Sedoheptulose 7-phosphate <=> D-glycero-beta-D-manno-Heptose 7-phosphate (R05645, EC 5.3.1.28). Catalysed by D-sedoheptulose 7-phosphate isomerase: EW14_1457.
  L-Tyrosine <=> 3-(4-Hydroxyphenyl)pyruvate. L-Tyrosine + 2-Oxoglutarate <=> 3-(4-Hydroxyphenyl)pyruvate + L-Glutamate (R00734, EC 2.6.1.1, 2.6.1.9). Catalysed by aspartate aminotransferase: EW14_0748; histidinol-phosphate aminotransferase: EW14_0229.
  L-Serine <=> Pyruvate. L-Serine <=> Pyruvate + Ammonia (R00220, EC 4.3.1.19). Catalysed by threonine dehydratase: EW14_0984.
  3-Aminopropanal <=> beta-Alanine. 3-Aminopropanal + NAD+ + H2O <=> beta-Alanine + NADH + H+ (R00904, EC 1.2.1.3). Catalysed by aldehyde dehydrogenase (NAD+): EW14_0378.
  8-Amino-7-(carboxyamino)nonanoate <=> Dethiobiotin. 8-Amino-7-(carboxyamino)nonanoate + ATP <=> Dethiobiotin + ADP + Orthophosphate (R12934, EC 6.3.3.3). Catalysed by dethiobiotin synthetase: EW14_1811.
  1D-myo-Inositol 3-phosphate <=> myo-Inositol. 1D-myo-Inositol 3-phosphate + H2O <=> myo-Inositol + Orthophosphate (R01187, EC 3.1.3.25). Catalysed by myo-inositol-1(or 4)-monophosphatase: EW14_0119, EW14_0993.
  N4-Acetylaminobutanal <=> 4-Acetamidobutanoate. N4-Acetylaminobutanal + NAD+ + H2O <=> 4-Acetamidobutanoate + NADH + H+ (R05050, EC 1.2.1.3). Catalysed by aldehyde dehydrogenase (NAD+): EW14_0378.
  UDP-alpha-D-galactose <=> UDP-glucose. UDP-glucose <=> UDP-alpha-D-galactose (R00291, EC 5.1.3.2). Catalysed by UDP-glucose 4-epimerase: EW14_1453.
  1-Acyl-sn-glycerol 3-phosphate <=> Phosphatidate. Phosphatidate + CoA <=> 1-Acyl-sn-glycerol 3-phosphate + Acyl-CoA (R02241, EC 2.3.1.51). Catalysed by 1-acyl-sn-glycerol-3-phosphate acyltransferase: EW14_0180.
  2,5-Dioxopentanoate <=> 2-Oxoglutarate. 2,5-Dioxopentanoate + NADP+ + H2O <=> 2-Oxoglutarate + NADPH + H+ (R00264, EC 1.2.1.3). Catalysed by aldehyde dehydrogenase (NAD+): EW14_0378.
  (S)-1-Pyrroline-5-carboxylate <=> L-Proline. L-Proline + NAD+ <=> (S)-1-Pyrroline-5-carboxylate + NADH + H+ (R01248, EC 1.5.1.2). Catalysed by pyrroline-5-carboxylate reductase: EW14_0434.
  delta-Carotene <=> alpha-Carotene (R06962, EC 5.5.1.19). Catalysed by lycopene beta-cyclase: EW14_0680, EW14_1203.
  3-Phospho-D-glycerate <=> 3-Phosphonooxypyruvate. 3-Phospho-D-glycerate + NAD+ <=> 3-Phosphonooxypyruvate + NADH + H+ (R01513, EC 1.1.1.95). Catalysed by D-3-phosphoglycerate dehydrogenase / 2-oxoglutarate reductase: EW14_1468, EW14_1657.
  L-Arogenate <=> L-Tyrosine. L-Arogenate + NADP+ <=> L-Tyrosine + CO2 + NADPH + H+ (R00733, EC 1.3.1.78). Catalysed by arogenate dehydrogenase (NADP+): EW14_1923.
  Phosphatidate <=> CDP-diacylglycerol. CTP + Phosphatidate <=> Diphosphate + CDP-diacylglycerol (R01799, EC 2.7.7.41). Catalysed by phosphatidate cytidylyltransferase: EW14_1225.
  L-Arogenate <=> L-Phenylalanine. L-Arogenate <=> L-Phenylalanine + H2O + CO2 (R00691, EC 4.2.1.51). Catalysed by prephenate dehydratase: EW14_1843.
  gamma-L-Glutamyl-L-cysteine <=> Glutathione. ATP + gamma-L-Glutamyl-L-cysteine + Glycine <=> ADP + Orthophosphate + Glutathione (R00497, EC 6.3.2.3). Catalysed by glutathione synthase: EW14_0221.
  2-Methyl-6-solanyl-1,4-benzoquinol <=> Plastoquinol-9. S-Adenosyl-L-methionine + 2-Methyl-6-solanyl-1,4-benzoquinol <=> S-Adenosyl-L-homocysteine + Plastoquinol-9 (R10709, EC 2.1.1.295). Catalysed by MPBQ/MSBQ methyltransferase: EW14_1844.
  Hexadecanoic acid <=> Palmitoyl-CoA. ATP + Hexadecanoic acid + CoA <=> AMP + Palmitoyl-CoA + Diphosphate (R01280, EC 6.2.1.3). Catalysed by long-chain-fatty-acid---CoA ligase: EW14_0440.
  Ubiquinone + NADH + H+ => Ubiquinol + NAD+. Ubiquinone + NADH + H+ + 4 H+ <=> Ubiquinol + NAD+ + 4 H+ (R11945, EC 7.1.1.2). Catalysed by NAD(P)H-quinone oxidoreductase subunit 1: EW14_0203; NAD(P)H-quinone oxidoreductase subunit 2: EW14_0477; NAD(P)H-quinone oxidoreductase subunit 3: EW14_0338; NAD(P)H-quinone oxidoreductase subunit 4: EW14_0192, EW14_0640; NAD(P)H-quinone oxidoreductase subunit 4L: EW14_0200; NAD(P)H-quinone oxidoreductase subunit 5: EW14_0191; NAD(P)H-quinone oxidoreductase subunit 6: EW14_0201; NAD(P)H-quinone oxidoreductase subunit H: EW14_0215; NAD(P)H-quinone oxidoreductase subunit I: EW14_0202; NAD(P)H-quinone oxidoreductase subunit J: EW14_0336; NAD(P)H-quinone oxidoreductase subunit K: EW14_0337; NAD(P)H-quinone oxidoreductase subunit M: EW14_0187; NAD(P)H-quinone oxidoreductase subunit N: EW14_1917.
  D-Ribose 5-phosphate <=> 5-Phospho-alpha-D-ribose 1-diphosphate. ATP + D-Ribose 5-phosphate <=> AMP + 5-Phospho-alpha-D-ribose 1-diphosphate (R01049, EC 2.7.6.1). Catalysed by ribose-phosphate pyrophosphokinase: EW14_1220.
  Plastoquinol + Oxidized plastocyanin => Plastoquinone + Reduced plastocyanin. Plastoquinol + 2 Oxidized plastocyanin + 2 H+ <=> Plastoquinone + 2 Reduced plastocyanin + 4 H+ (R03817, EC 7.1.1.6). Catalysed by cytochrome b6-f complex iron-sulfur subunit: EW14_0505.
  Plastoquinone + H2O => Plastoquinol + Oxygen. 2 H2O + 2 Plastoquinone + 4 hn <=> Oxygen + 2 Plastoquinol (R09503, EC 1.10.3.9). Catalysed by photosystem II P680 reaction center D1 protein: EW14_0267; photosystem II P680 reaction center D2 protein: EW14_1390.
  Reduced plastocyanin + Oxidized ferredoxin => Oxidized plastocyanin + Reduced ferredoxin. Reduced plastocyanin + Oxidized ferredoxin + hn <=> Oxidized plastocyanin + Reduced ferredoxin (R09542, EC 1.97.1.12). Catalysed by photosystem I P700 chlorophyll a apoprotein A1: EW14_1863; photosystem I P700 chlorophyll a apoprotein A2: EW14_1862; photosystem I iron-sulfur center: EW14_1965.
  2-Oxoadipate <=> Glutaryl-CoA. 2-Oxoadipate + CoA + NAD+ <=> Glutaryl-CoA + CO2 + NADH + H+ (R01933, EC 1.2.1.-). Catalysed by dihydrolipoyl dehydrogenase: EW14_1600.
  Malonyl-[acyl-carrier protein] + Hexadecanoyl-[acp] <=> 3-Oxostearoyl-[acp]. Hexadecanoyl-[acp] + Malonyl-[acyl-carrier protein] <=> 3-Oxostearoyl-[acp] + Acyl-carrier protein + CO2 (R07762, EC 2.3.1.179). Catalysed by 3-oxoacyl-[acyl-carrier-protein] synthase II: EW14_1967.
  3-Oxostearoyl-[acp] <=> (3R)-3-Hydroxyoctadecanoyl-[acyl-carrier protein]. 3-Oxostearoyl-[acp] + NADPH + H+ <=> (3R)-3-Hydroxyoctadecanoyl-[acyl-carrier protein] + NADP+ (R07763, EC 1.1.1.100). Catalysed by 3-oxoacyl-[acyl-carrier protein] reductase: EW14_0496.
  (3R)-3-Hydroxyoctadecanoyl-[acyl-carrier protein] <=> (2E)-Octadecenoyl-[acp]. (3R)-3-Hydroxyoctadecanoyl-[acyl-carrier protein] <=> (2E)-Octadecenoyl-[acp] + H2O (R07764, EC 2.3.1.-, 4.2.1.-). Catalysed by 3-hydroxyacyl-[acyl-carrier-protein] dehydratase: EW14_1639.
  (2E)-Octadecenoyl-[acp] <=> Octadecanoyl-[acyl-carrier protein]. (2E)-Octadecenoyl-[acp] + NADH + H+ <=> Octadecanoyl-[acyl-carrier protein] + NAD+ (R07765, EC 1.3.1.9). Catalysed by enoyl-[acyl-carrier protein] reductase I: EW14_0326.
  Octanoic acid <=> [Lipoyl-carrier protein E2]-N6-octanoyl-L-lysine. ATP + Octanoic acid + Lipoyl-carrier protein E2 <=> [Lipoyl-carrier protein E2]-N6-octanoyl-L-lysine + AMP + Diphosphate (R12429, EC 6.3.1.20). Catalysed by lipoate---protein ligase: EW14_0585.
  CoA <=> Acyl-carrier protein. CoA + Apo-[acyl-carrier protein] <=> Adenosine 3',5'-bisphosphate + Acyl-carrier protein (R01625, EC 2.7.8.-). Catalysed by 4'-phosphopantetheinyl transferase: EW14_0098, EW14_1512.
  L-Glutamate <=> L-Glutamine. L-Glutamine + H2O <=> L-Glutamate + Ammonia (R00256, EC 3.5.1.2, 6.3.5.5). Catalysed by carbamoyl-phosphate synthase large subunit: EW14_1078; carbamoyl-phosphate synthase small subunit: EW14_0939; phosphoribosylformylglycinamidine synthase subunit PurQ / glutaminase: EW14_0871.
  L-Glutamate <=> D-Glutamate (R00260, EC 5.1.1.3). Catalysed by glutamate racemase: EW14_0662.
  (4R)-4-Hydroxy-2-oxoglutarate <=> L-erythro-4-Hydroxyglutamate. L-erythro-4-Hydroxyglutamate + 2-Oxoglutarate <=> (4R)-4-Hydroxy-2-oxoglutarate + L-Glutamate (R05052, EC 2.6.1.1). Catalysed by aspartate aminotransferase: EW14_0748.
  L-Serine + Glyoxylate <=> Glycine + Hydroxypyruvate. L-Serine + Pyruvate <=> Hydroxypyruvate + L-Alanine (R00585, EC 2.6.1.51). Catalysed by alanine-glyoxylate transaminase / serine-glyoxylate transaminase / serine-pyruvate transaminase: EW14_0972.
  L-Aspartate <=> N-Acetyl-L-aspartate. N-Acetyl-L-aspartate + H2O <=> Acetate + L-Aspartate (R00488, EC 3.5.1.15). Catalysed by aspartoacylase: EW14_0265.
  Acetate <=> Acetyl adenylate. ATP + Acetate <=> Diphosphate + Acetyl adenylate (R00316, EC 6.2.1.1). Catalysed by acetyl-CoA synthetase: EW14_0664.
  Acetyl adenylate <=> Acetyl-CoA. Acetyl adenylate + CoA <=> AMP + Acetyl-CoA (R00236, EC 6.2.1.1). Catalysed by acetyl-CoA synthetase: EW14_0664.
  Acetaldehyde <=> Acetate. Acetaldehyde + NAD+ + H2O <=> Acetate + NADH + H+ (R00710, EC 1.2.1.3). Catalysed by aldehyde dehydrogenase (NAD+): EW14_0378.
  Pyruvate <=> Acetyl-CoA. Pyruvate + CoA + NAD+ <=> Acetyl-CoA + CO2 + NADH + H+ (R00209, EC 1.2.1.104). Catalysed by pyruvate dehydrogenase E1 component subunit alpha: EW14_1590; pyruvate dehydrogenase E1 component subunit beta: EW14_0960; dihydrolipoyl dehydrogenase: EW14_1600; pyruvate dehydrogenase E2 component (dihydrolipoyllysine-residue acetyltransferase): EW14_0442.
  L-Cysteate <=> 3-Sulfopyruvate. L-Cysteate + 2-Oxoglutarate <=> 3-Sulfopyruvate + L-Glutamate (R02433, EC 2.6.1.1). Catalysed by aspartate aminotransferase: EW14_0748.
  D-Alanine <=> D-Alanyl-D-alanine. ATP + 2 D-Alanine <=> ADP + Orthophosphate + D-Alanyl-D-alanine (R01150, EC 6.3.2.4). Catalysed by D-alanine-D-alanine ligase: EW14_1608.
  D-Alanine <=> O-D-Alanyl-poly(ribitol phosphate). ATP + D-Alanine + Poly(ribitol phosphate) <=> AMP + Diphosphate + O-D-Alanyl-poly(ribitol phosphate) (R02718, EC 6.1.1.13). Catalysed by D-alanine--poly(phosphoribitol) ligase subunit 1: EW14_1511.
  3-Sulfinylpyruvate <=> 3-Sulfino-L-alanine. 3-Sulfino-L-alanine + 2-Oxoglutarate <=> 3-Sulfinylpyruvate + L-Glutamate (R02619, EC 2.6.1.1). Catalysed by aspartate aminotransferase: EW14_0748.
  L-Cysteine + [Enzyme]-cysteine <=> [Enzyme]-S-sulfanylcysteine. [Enzyme]-cysteine + L-Cysteine <=> [Enzyme]-S-sulfanylcysteine + L-Alanine (R07460, EC 2.8.1.7). Catalysed by cysteine desulfurase: EW14_0213, EW14_1005.
  Mercaptopyruvate <=> L-Cysteine. L-Cysteine + 2-Oxoglutarate <=> Mercaptopyruvate + Glutamate (R00896, EC 2.6.1.1). Catalysed by aspartate aminotransferase: EW14_0748.
  Phosphoenolpyruvate <=> Pyruvate. Nucleoside triphosphate + Pyruvate <=> NDP + Phosphoenolpyruvate (R02320, EC 2.7.1.40). Catalysed by pyruvate kinase: EW14_0980.
  Oxaloacetate <=> L-Aspartate. L-Aspartate + H2O + Oxygen <=> Oxaloacetate + Ammonia + Hydrogen peroxide (R00357, EC 1.4.3.16). Catalysed by L-aspartate oxidase: EW14_0124.
  2-Oxoglutarate <=> Succinyl-CoA. 2-Oxoglutarate + CoA + NAD+ <=> Succinyl-CoA + CO2 + NADH + H+ (R08549, EC 1.2.1.105). Catalysed by dihydrolipoyl dehydrogenase: EW14_1600.
  D-Glutamate <=> D-Glutamine. D-Glutamine + H2O <=> D-Glutamate + Ammonia (R01579, EC 3.5.1.2). Catalysed by phosphoribosylformylglycinamidine synthase subunit PurQ / glutaminase: EW14_0871.
  (S)-Methylmalonate semialdehyde <=> Methylmalonate. (S)-Methylmalonate semialdehyde + NAD+ + H2O <=> Methylmalonate + NADH + H+ (R03869, EC 1.2.1.3). Catalysed by aldehyde dehydrogenase (NAD+): EW14_0378.
  Phenylpyruvate <=> 2-Hydroxy-3-phenylpropenoate (R01378, EC 5.3.2.1). Catalysed by phenylpyruvate tautomerase: EW14_1414.
  3-(4-Hydroxyphenyl)pyruvate <=> 2-Hydroxy-3-(4-hydroxyphenyl)propenoate (R03342, EC 5.3.2.1). Catalysed by phenylpyruvate tautomerase: EW14_1414.
  D-Ribulose 5-phosphate <=> D-Ribulose. ATP + D-Ribulose <=> ADP + D-Ribulose 5-phosphate (R01526, EC 2.7.1.47). Catalysed by D-ribulokinase: EW14_0355.
  GTP <=> Guanosine 3'-diphosphate 5'-triphosphate. ATP + GTP <=> AMP + Guanosine 3'-diphosphate 5'-triphosphate (R00429, EC 2.7.6.5). Catalysed by GTP diphosphokinase / guanosine-3',5'-bis(diphosphate) 3'-diphosphatase: EW14_0234.
  Guanosine 3'-diphosphate 5'-triphosphate <=> Guanosine 3',5'-bis(diphosphate). Guanosine 3'-diphosphate 5'-triphosphate + H2O <=> Guanosine 3',5'-bis(diphosphate) + Orthophosphate (R03409, EC 3.6.1.11, 3.6.1.40). Catalysed by exopolyphosphatase / guanosine-5'-triphosphate,3'-diphosphate pyrophosphatase: EW14_0500.
  Guanosine 3',5'-bis(diphosphate) <=> GDP. Guanosine 3',5'-bis(diphosphate) + H2O <=> GDP + Diphosphate (R00336, EC 3.1.7.2). Catalysed by GTP diphosphokinase / guanosine-3',5'-bis(diphosphate) 3'-diphosphatase: EW14_0234.
  GDP <=> GTP. GTP + Pyruvate <=> GDP + Phosphoenolpyruvate (R00430, EC 2.7.1.40). Catalysed by pyruvate kinase: EW14_0980.
  Xanthosine 5'-phosphate <=> Xanthosine. Xanthosine 5'-phosphate + H2O <=> Xanthosine + Orthophosphate (R02719, EC 3.1.3.5). Catalysed by 5'/3'-nucleotidase: EW14_1570.
  GTP <=> dGTP. dGTP + Thioredoxin disulfide + H2O <=> GTP + Thioredoxin (R02020, EC 1.17.4.2). Catalysed by ribonucleotide reductase, class II: EW14_0735.
  dGTP <=> dGMP. dGTP + H2O <=> dGMP + Diphosphate (R01855, EC 3.6.1.-). Catalysed by XTP/dITP diphosphohydrolase: EW14_0323.
  Deoxyguanosine <=> dGMP. dGMP + H2O <=> Deoxyguanosine + Orthophosphate (R01968, EC 3.1.3.5). Catalysed by 5'/3'-nucleotidase: EW14_1570.
  Tetrahydrofolate <=> 10-Formyltetrahydrofolate. 10-Formyltetrahydrofolate + H2O <=> Formate + Tetrahydrofolate (R00944, EC 3.5.1.10). Catalysed by formyltetrahydrofolate deformylase: EW14_2072.
  Folinic acid <=> 5,10-Methenyltetrahydrofolate. ATP + Folinic acid + H+ <=> ADP + Orthophosphate + 5,10-Methenyltetrahydrofolate (R02301, EC 6.3.3.2). Catalysed by 5-formyltetrahydrofolate cyclo-ligase: EW14_1192.
  Tetrahydrofolate <=> 10-Formyltetrahydrofolate. L-Methionyl-tRNA + 10-Formyltetrahydrofolate <=> Tetrahydrofolate + N-Formylmethionyl-tRNA (R03940, EC 2.1.2.9). Catalysed by methionyl-tRNA formyltransferase: EW14_1504.
  Tetrahydrofolate <=> 5,10-Methenyltetrahydrofolate. 5'-Phosphoribosylglycinamide + 5,10-Methenyltetrahydrofolate + H2O <=> 5'-Phosphoribosyl-N-formylglycinamide + Tetrahydrofolate (R04326, EC 2.1.2.2). Catalysed by phosphoribosylglycinamide formyltransferase 1: EW14_1001.
  L-Methionine <=> Methanethiol. O-Acetyl-L-homoserine + Methanethiol <=> L-Methionine + Acetate (R00651, EC 2.5.1.49). Catalysed by O-acetylhomoserine (thiol)-lyase: EW14_0689.
  Sulfate <=> Adenylyl sulfate. ADP + Sulfate <=> Orthophosphate + Adenylyl sulfate (R00530, EC 2.7.7.5). Catalysed by sulfate adenylyltransferase (ADP) / ATP adenylyltransferase: EW14_1018.
  Adenylyl sulfate <=> P1,P4-Bis(5'-adenosyl)tetraphosphate. Adenylyl sulfate + ATP <=> Sulfate + P1,P4-Bis(5'-adenosyl)tetraphosphate (R01618, EC 2.7.7.53). Catalysed by sulfate adenylyltransferase (ADP) / ATP adenylyltransferase: EW14_1018.
  Adenosine <=> Adenine. Adenosine + Orthophosphate <=> Adenine + alpha-D-Ribose 1-phosphate (R01561, EC 2.4.2.1). Catalysed by purine-nucleoside/S-methyl-5'-thioadenosine phosphorylase / adenosine deaminase: EW14_0574.
  AMP <=> Adenine. AMP + Diphosphate <=> Adenine + 5-Phospho-alpha-D-ribose 1-diphosphate (R00190, EC 2.4.2.7). Catalysed by adenine phosphoribosyltransferase: EW14_1268.
  P1,P4-Bis(5'-adenosyl)tetraphosphate <=> ADP. ADP + ATP <=> Orthophosphate + P1,P4-Bis(5'-adenosyl)tetraphosphate (R00126, EC 2.7.7.53). Catalysed by sulfate adenylyltransferase (ADP) / ATP adenylyltransferase: EW14_1018.
  ATP <=> dATP. dATP + Thioredoxin disulfide + H2O <=> ATP + Thioredoxin (R02014, EC 1.17.4.2). Catalysed by ribonucleotide reductase, class II: EW14_0735.
  dATP <=> dADP. dATP + Pyruvate <=> dADP + Phosphoenolpyruvate (R01138, EC 2.7.1.40). Catalysed by pyruvate kinase: EW14_0980.
  dADP <=> dAMP. ATP + dAMP <=> ADP + dADP (R01547, EC 2.7.4.3). Catalysed by adenylate kinase: EW14_1897.
  dAMP <=> Deoxyadenosine. dAMP + H2O <=> Deoxyadenosine + Orthophosphate (R02088, EC 3.1.3.5). Catalysed by 5'/3'-nucleotidase: EW14_1570.
  Cob(I)yrinate a,c diamide <=> Adenosyl cobyrinate a,c diamide. Cob(I)yrinate a,c diamide + ATP <=> Adenosyl cobyrinate a,c diamide + Triphosphate (R05220, EC 2.5.1.17). Catalysed by cob(I)alamin adenosyltransferase: EW14_0290; cob(I)alamin adenosyltransferase: EW14_0569, EW14_1928.
  Phytyl diphosphate <=> Geranylgeranyl diphosphate. Geranylgeranyl diphosphate + 3 H+ + 3 NADPH <=> Phytyl diphosphate + 3 NADP+ (R02063, EC 1.3.1.83). Catalysed by geranylgeranyl diphosphate/geranylgeranyl-bacteriochlorophyllide a reductase: EW14_0849.
  1-(5'-Phosphoribosyl)-5-amino-4-imidazolecarboxamide <=> 5-Amino-4-imidazolecarboxyamide. 1-(5'-Phosphoribosyl)-5-amino-4-imidazolecarboxamide + Diphosphate <=> 5-Amino-4-imidazolecarboxyamide + 5-Phospho-alpha-D-ribose 1-diphosphate (R04378, EC 2.4.2.7). Catalysed by adenine phosphoribosyltransferase: EW14_1268.
  Dimethylallyl diphosphate <=> tRNA containing 6-isopentenyladenosine. Dimethylallyl diphosphate + tRNA adenine <=> Diphosphate + tRNA containing 6-isopentenyladenosine (R01122, EC 2.5.1.75). Catalysed by tRNA dimethylallyltransferase: EW14_1992.
  D-Fructose <=> D-Fructose 6-phosphate. ATP + D-Fructose <=> ADP + D-Fructose 6-phosphate (R00760, EC 2.7.1.4). Catalysed by fructokinase: EW14_1985.
  D-Fructose 1-phosphate <=> Glycerone phosphate. D-Fructose 1-phosphate <=> Glycerone phosphate + D-Glyceraldehyde (R02568, EC 4.1.2.13). Catalysed by fructose-bisphosphate aldolase, class I: EW14_0873; fructose-bisphosphate aldolase, class II: EW14_0872.
  beta-D-Glucose <=> beta-D-Glucose 6-phosphate. ATP + beta-D-Glucose <=> ADP + beta-D-Glucose 6-phosphate (R01600, EC 2.7.1.2). Catalysed by glucokinase: EW14_0642.
  CTP <=> CMP. CTP + H2O <=> CMP + Diphosphate (R00515, EC 3.6.1.-). Catalysed by nucleoside triphosphate pyrophosphatase: EW14_1392.
  CMP <=> Cytidine. CMP + H2O <=> Cytidine + Orthophosphate (R00511, EC 3.1.3.5). Catalysed by 5'/3'-nucleotidase: EW14_1570.
  Uracil <=> Cytosine. Cytosine + H2O <=> Uracil + Ammonia (R00974, EC 3.5.4.1). Catalysed by cytosine/creatinine deaminase: EW14_1606.
  CMP <=> Cytidine. ATP + Cytidine <=> ADP + CMP (R00513, EC 2.7.1.48). Catalysed by uridine kinase: EW14_1103.
  CMP <=> Cytidine. UTP + Cytidine <=> UDP + CMP (R00516). Catalysed by uridine kinase: EW14_1103.
  CMP <=> Cytidine. GTP + Cytidine <=> GDP + CMP (R00517, EC 2.7.1.48). Catalysed by uridine kinase: EW14_1103.
  CMP <=> Cytidine. dATP + Cytidine <=> dADP + CMP (R01548). Catalysed by uridine kinase: EW14_1103.
  CMP <=> Cytidine. dGTP + Cytidine <=> dGDP + CMP (R02091). Catalysed by uridine kinase: EW14_1103.
  CMP <=> Cytidine. dCTP + Cytidine <=> dCDP + CMP (R02371). Catalysed by uridine kinase: EW14_1103.
  CMP <=> Cytidine. dUTP + Cytidine <=> dUDP + CMP (R02372). Catalysed by uridine kinase: EW14_1103.
  CDP <=> CMP. ATP + CMP <=> ADP + CDP (R00512, EC 2.7.4.25). Catalysed by pantoate ligase / CMP/dCMP kinase: EW14_1947.
  CTP <=> dCTP. dCTP + Thioredoxin disulfide + H2O <=> CTP + Thioredoxin (R02022, EC 1.17.4.2). Catalysed by ribonucleotide reductase, class II: EW14_0735.
  dCTP <=> dUTP. dCTP + H2O <=> dUTP + Ammonia (R02325, EC 3.5.4.13). Catalysed by dCTP deaminase: EW14_0289.
  dUTP <=> UTP. dUTP + Thioredoxin disulfide + H2O <=> UTP + Thioredoxin (R02023, EC 1.17.4.2). Catalysed by ribonucleotide reductase, class II: EW14_0735.
  dUDP <=> dUMP. ATP + dUMP <=> ADP + dUDP (R02098, EC 2.7.4.9). Catalysed by dTMP kinase: EW14_0172.
  L-Serine <=> 5,10-Methylenetetrahydromethanopterin. L-Serine + 5,6,7,8-Tetrahydromethanopterin <=> 5,10-Methylenetetrahydromethanopterin + Glycine + H2O (R09099, EC 2.1.2.1). Catalysed by glycine hydroxymethyltransferase: EW14_0303.
  Uroporphyrinogen I <=> Coproporphyrinogen I. Uroporphyrinogen I <=> Coproporphyrinogen I + 4 CO2 (R04972, EC 4.1.1.37). Catalysed by uroporphyrinogen decarboxylase: EW14_0629.
  Protoporphyrin <=> Magnesium protoporphyrin. ATP + Protoporphyrin + Magnesium cation + H2O <=> ADP + Orthophosphate + Magnesium protoporphyrin + 2 H+ (R03877, EC 6.6.1.1). Catalysed by magnesium chelatase subunit H: EW14_1072; magnesium chelatase subunit D: EW14_0332; magnesium chelatase subunit I: EW14_1194.
  Magnesium protoporphyrin <=> Magnesium protoporphyrin monomethyl ester. S-Adenosyl-L-methionine + Magnesium protoporphyrin <=> S-Adenosyl-L-homocysteine + Magnesium protoporphyrin monomethyl ester (R04237, EC 2.1.1.11). Catalysed by magnesium-protoporphyrin O-methyltransferase: EW14_0211.
  Links NADPH + Magnesium protoporphyrin monomethyl ester and NADP+ + Divinylprotochlorophyllide. Magnesium protoporphyrin monomethyl ester + 3 NADPH + 3 H+ + 3 Oxygen <=> Divinylprotochlorophyllide + 3 NADP+ + 5 H2O (R10068, EC 1.14.13.81). Catalysed by magnesium-protoporphyrin IX monomethyl ester (oxidative) cyclase: EW14_1059.
  Protochlorophyllide <=> Chlorophyllide. Chlorophyllide + NADP+ <=> Protochlorophyllide + NADPH + H+ (R03845, EC 1.3.1.33). Catalysed by protochlorophyllide reductase: EW14_0588, EW14_0681, EW14_1666.
